N-Glycan biosynthesis in an organism or community that the file does not name
Subsystem of Automatic model generated with PRIAM (SantosRAC/UNICAMP_RACSMaster), a genome-scale metabolic model of an organism or community that the file does not name. It holds 12 reactions and 12 genes.
The model file names no subsystems; reactions are grouped by the subsystem or pathway that their identifiers have in BiGG, VMH, KEGG or MetaCyc, so a group may be only a fragment of its pathway.

- (GlcNAc)2(Man)4(PP-Dol)1 + GDP-mannose <-> (alpha-D-Mannosyl)4-beta-D-mannosyl-diacetylchitobiosyldiphosphodolichol + GDP in the default Compartment. glycosyl transferase family 1 protein, encoded by evm.model.KI545858.1.38. KEGG R06128.
- Dolichyl phosphate D-mannose + (alpha-D-Mannosyl)4-beta-D-mannosyl-diacetylchitobiosyldiphosphodolichol <-> (GlcNAc)2(Man)6(PP-Dol)1 + Dolichyl phosphate in the default Compartment. R06258_c, encoded by evm.model.KI545868.1.59. KEGG R06258.
- UDP-N-acetyl-alpha-D-glucosamine + Dolichyl phosphate <-> UMP + N-Acetyl-D-glucosaminyldiphosphodolichol in the default Compartment. UDP-N-acetyl-D-glucosamine:dolichyl-phosphate N-acetyl-D-glucosamine, encoded by (evm.model.KI545867.1.32) or (evm.model.KI545867.1.32). KEGG R01007.
- UDP-N-acetyl-alpha-D-glucosamine + Dolichyl phosphate <-> UMP + N-Acetyl-D-glucosaminyldiphosphodolichol in the default Compartment. UDP-N-acetyl-D-glucosamine:dolichyl-phosphate N-acetyl-D-glucosamine, encoded by (evm.model.KI545867.1.32) or (evm.model.KI545867.1.32). KEGG R05969.
- UDP-N-acetyl-alpha-D-glucosamine + N-Acetyl-D-glucosaminyldiphosphodolichol <-> UDP + N,N'-Diacetylchitobiosyldiphosphodolichol in the default Compartment. R05970, encoded by evm.model.KI545873.1.434. KEGG R05970.
- Dolichyl phosphate + GDP-mannose <-> Dolichyl phosphate D-mannose + GDP in the default Compartment. GDPmannose:dolichyl-phosphate O-beta-D-mannosyltransferase, encoded by evm.model.KI545865.1.69. KEGG R01009.
- (Glc)2(GlcNAc)2(Man)9(PP-Dol)1 + Dolichyl beta-D-glucosyl phosphate <-> Dolichyl phosphate + (Glc)3(GlcNAc)2(Man)9(PP-Dol)1 in the default Compartment. R06264_c, encoded by evm.model.KI545859.1.105. KEGG R06264.
- UDP-glucose + Dolichyl phosphate -> Dolichyl beta-D-glucosyl phosphate + UDP in the default Compartment. UDPglucose:dolichyl-phosphate beta-D-glucosyltransferase, encoded by evm.model.KI545873.1.185. KEGG R01005.
- Dolichyl beta-D-glucosyl phosphate + (Glc)1(GlcNAc)2(Man)9(PP-Dol)1 <-> (Glc)2(GlcNAc)2(Man)9(PP-Dol)1 + Dolichyl phosphate in the default Compartment. R06263_c, encoded by evm.model.KI545873.1.578. KEGG R06263.
- Protein asparagine + (Glc)3(GlcNAc)2(Man)9(PP-Dol)1 <-> (Glc)3(GlcNAc)2(Man)9(Asn)1 + Dolichyl diphosphate in the default Compartment. R05976_c, encoded by evm.model.KI545860.1.114. KEGG R05976.
- H2O + Dolichyl diphosphate -> Orthophosphate + Dolichyl phosphate in the default Compartment. Dolichyl-diphosphate phosphohydrolase, encoded by evm.model.KI545855.1.203. KEGG R01004.
- (GlcNAc)2(Man)9(Asn)1 + 4 H2O <-> (GlcNAc)2(Man)5(Asn)1 + 4 D-Mannose in the default Compartment. R05982_c, encoded by (evm.model.KI545867.1.3) or (evm.model.KI545894.1.203). KEGG R05982.

Genes: evm.model.KI545855.1.203, evm.model.KI545867.1.32, evm.model.KI545865.1.69, evm.model.KI545873.1.434, evm.model.KI545858.1.38, evm.model.KI545860.1.114, evm.model.KI545867.1.3, evm.model.KI545894.1.203, evm.model.KI545868.1.59, evm.model.KI545859.1.105, evm.model.KI545873.1.185, evm.model.KI545873.1.578